One subsystem of KBase model GCF_000737325.1, a genome-scale metabolic model of Sandaracinus amylolyticus: 17 reactions and 22 genes.
The model file names no subsystems; reactions are grouped by the subsystem or pathway that their identifiers have in BiGG, VMH, KEGG or MetaCyc, so a group may be only a fragment of its pathway.

1. acetyl-CoA:L-serine O-acetyltransferase, EC 2.3.1.30
   Acetyl-CoA + L-Serine => CoA + O-Acetyl-L-serine  (cytosol)
   Genes: DB32_RS15015

2. O3-acetyl-L-serine:hydrogen-sulfide 2-amino-2-carboxyethyltransferase, EC 2.5.1.47, 2.5.1.65
   H2S + O-Acetyl-L-serine => Acetate + L-Cysteine  (cytosol)
   Genes: DB32_RS19390 and DB32_RS19405 and DB32_RS30815 and DB32_RS15010 and DB32_RS24965

3. O-Acetyl-L-homoserine succinate-lyase (adding cysteine), EC 2.5.1.48
   L-Cysteine + O-Acetyl-L-homoserine <=> Acetate + H+ + Cystathionine  (cytosol)
   Genes: DB32_RS25785

4. L-Cysteine hydrogen-sulfide-lyase (deaminating; pyruvate-forming), EC 4.1.99.1, 4.4.1.1, 4.4.1.28
   H2O + L-Cysteine => NH3 + Pyruvate + H+ + H2S  (cytosol)
   Genes: DB32_RS04600

5. O4-succinyl-L-homoserine:hydrogen sulfide S-(3-amino-3-carboxypropyl)transferase, EC 2.5.1.-, 2.5.1.48
   H2S + O-Succinyl-L-homoserine => Succinate + Homocysteine  (cytosol)
   Genes: DB32_RS26360 and DB32_RS31525

6. S-Adenosyl-L-methionine:L-homocysteine S-methyltransferase, EC 2.1.1.10
   S-Adenosyl-L-methionine + Homocysteine => S-Adenosyl-homocysteine + L-Methionine + H+  (cytosol)
   Genes: DB32_RS34650

7. S-Adenosyl-L-homocysteine hydrolase, EC 3.3.1.1
   H2O + S-Adenosyl-homocysteine <=> Homocysteine + Adenosine  (cytosol)
   Genes: DB32_RS12840

8. 5-Methyltetrahydrofolate:L-homocysteine S-methyltransferase, EC 2.1.1.13
   Homocysteine + 5-Methyltetrahydrofolate <=> L-Methionine + Tetrahydrofolate  (cytosol)
   Genes: DB32_RS21355 and DB32_RS23735

9. ATP:L-methionine S-adenosyltransferase, EC 2.5.1.6
   H2O + ATP + L-Methionine => Phosphate + PPi + S-Adenosyl-L-methionine + H+  (cytosol)
   Genes: DB32_RS36095 and DB32_RS01590

10. L-methionine:oxidized-thioredoxin S-oxidoreductase, EC 1.8.4.13, 1.8.4.14
   H2O + L-Methionine + trdox <=> L-Methionine S-oxide + trdrd  (cytosol)
   Genes: DB32_RS05450 and DB32_RS31280

11. O-acetyl-L-homoserine acetate-lyase (L-homocysteine forming)
   H2S2O3 + O-Acetyl-L-homoserine + trdrd => Acetate + H+ + Sulfite + Homocysteine + trdox  (cytosol)
   Genes: DB32_RS26360 and DB32_RS31525

12. O-acetyl-L-homoserine:hydrogen sulfide S-(3-amino-3-carboxypropyl)transferase, EC 2.5.1.49, 4.2.99.10
   H2S + O-Acetyl-L-homoserine => Acetate + Homocysteine  (cytosol)
   Genes: DB32_RS26360 and DB32_RS31525

13. S-methyl-5'-thioadenosine:phosphate S-methyl-5-thio-alpha-D-ribosyl-transferase, EC 2.4.2.28
   Phosphate + 5-Methylthioadenosine <=> Adenine + methylthioribose-1-phosphate  (cytosol)
   Genes: DB32_RS13425

14. 5-Methylthio-5-deoxy-D-ribose-1-phosphate ketol-isomerase, EC 5.3.1.23
   methylthioribose-1-phosphate <=> methylthioribulose-1-phosphate  (cytosol)
   Genes: DB32_RS30345

15. S-Methyl-5-thio-D-ribulose-1-phosphate hydro-lyase, EC 4.2.1.109
   methylthioribulose-1-phosphate => H2O + 2,3-diketo5-methylthio-1-phosphopentane  (cytosol)
   Genes: DB32_RS25045

16. O-Succinyl-L-homoserine succinate-lyase (deaminating; 2-oxobutanoate-forming), EC 2.5.1.48, 4.3.1.-
   H2O + O-Succinyl-L-homoserine => NH3 + Succinate + H+ + 2-Oxobutyrate  (cytosol)
   Genes: DB32_RS25785

17. 1,2-dihydroxy-5-(methylthio)pent-1-en-3-one:oxygen oxidoreductase (formate-forming), EC 1.13.11.54
   O2 + 1,2-dihydroxy-3-keto-5-methylthiopentene => Formate + 2 H+ + 4-methylthio 2-oxobutyrate  (cytosol)
   Genes: DB32_RS25040

Subsystem: Cysteine and methionine metabolism